1122921.3 (emmamglass/ProbioticsAndWomensHealth): Glucosinolate biosynthesis
Organism: Paenibacillus massiliensis 2301065 = DSM 16942
6 reactions and 1 gene.
The model file names no subsystems; reactions are grouped by the subsystem or pathway that their identifiers have in BiGG, VMH, KEGG or MetaCyc, so a group may be only a fragment of its pathway.
The model names genes by KEGG entries, such as ppm:PPSC2_14220. These are probably homologs, not this organism's own genes.

- 2-(2'-Methylthio)ethylmalate <-> 3-(2'-Methylthio)ethylmalate in the cytosol. 2-(2'-methylthio)ethylmalate hydroxymutase (EC 5.4.4.-), encoded by ppm:PPSC2_14220.
- 2-(7'-Methylthio)heptylmalate <-> 3-(7'-Methylthio)heptylmalate in the cytosol. 2-(3'-methylthio)heptylmalate hydroxymutase (EC 5.4.4.-), encoded by ppm:PPSC2_14220.
- 2-(4'-Methylthio)butylmalate <-> 3-(4'-Methylthio)butylmalate in the cytosol. 2-(3'-methylthio)butylmalate hydroxymutase (EC 5.4.4.-), encoded by ppm:PPSC2_14220.
- 2-(5'-Methylthio)pentylmalate <-> 3-(5'-Methylthio)pentylmalate in the cytosol. 2-(3'-methylthio)pentylmalate hydroxymutase (EC 5.4.4.-), encoded by ppm:PPSC2_14220.
- 2-(6'-Methylthio)hexylmalate <-> 3-(6'-Methylthio)hexylmalate in the cytosol. 2-(3'-methylthio)hexylmalate hydroxymutase (EC 5.4.4.-), encoded by ppm:PPSC2_14220.
- 2-(3'-Methylthio)propylmalate <-> 3-(3'-Methylthio)propylmalate in the cytosol. 2-(3'-methylthio)propylmalate hydroxymutase (EC 5.4.4.-), encoded by ppm:PPSC2_14220.